One subsystem of L_lactis_310 (DriesClose/Validation-PaRMMoSaHN), a genome-scale metabolic model of an organism or community that the file does not name: 5 reactions and 3 genes.

1. D-Mannitol-1-phosphate:NAD+ 5-oxidoreductase, EC 1.1.1.17
   NAD + D-mannitol-1-phosphate ⇌ H+ + NADH + D-fructose-6-phosphate  (cytosol)
   Genes: MAHDIM_00590

2. ATP:D-fructose 6-phosphotransferase, EC 2.7.1.4
   ATP + D-Fructose → H+ + ADP + D-fructose-6-phosphate  (cytosol)
   Genes: MAHDIM_03950 or MAHDIM_08080

3. ATP:D-fructose 6-phosphotransferase, EC 2.7.1.4
   ATP + D-Fructose → H+ + ADP + 6-O-phosphonato-beta-D-fructofuranose  (cytosol)
   Genes: MAHDIM_03950 or MAHDIM_08080

4. D-Mannitol-1-phosphate:NAD+ 5-oxidoreductase, EC 1.1.1.17
   NAD + D-mannitol-1-phosphate ⇌ H+ + NADH + 6-O-phosphonato-beta-D-fructofuranose  (cytosol)
   Genes: MAHDIM_00590

5. ATP:D-fructose 6-phosphotransferase, EC 2.7.1.4
   ATP + FRUCTOSE → H+ + ADP + 6-O-phosphonato-beta-D-fructofuranose  (cytosol)
   Genes: MAHDIM_03950 or MAHDIM_08080

Genes: MAHDIM_00590, MAHDIM_03950, MAHDIM_08080

Subsystem: mannitol cycle